One subsystem of 85698.0 (lanl/friendlyNets), a genome-scale metabolic model of Achromobacter xylosoxidans: 7 reactions and 8 genes.
The model file names no subsystems; reactions are grouped by the subsystem or pathway that their identifiers have in BiGG, VMH, KEGG or MetaCyc, so a group may be only a fragment of its pathway.

reaction | equation | compartment | EC | gene rule | PMID
3-Hydroxy-L-kynurenine hydrolase | 3-Hydroxy-L-kynurenine + H2O => L-Alanine + 3-Hydroxyanthranilate + H+ | cytosol | 3.7.1.3 | WP_112957928.1 | -
L-Kynurenine hydrolase | L-Kynurenine + H2O <=> L-Alanine + H+ + Anthranilate | cytosol | 3.7.1.3 | WP_112957928.1 | -
3-Hydroxyanthranilate:oxygen 3,4-oxidoreductase (decyclizing) | O2 + 3-Hydroxyanthranilate => 2-Amino-3-carboxymuconate semialdehyde + H+ | cytosol | 1.13.11.6 | I6I48_RS32130 | -
rxn02989 | 2-Amino-3-carboxymuconate semialdehyde => H2O + Quinolinate | cytosol | - | - | -
Indole-3-acetamide amidohydrolase | Indole-3-acetamide + H2O => Indoleacetate + NH3 | cytosol | 3.5.1.4 | WP_112957646.1 or WP_024070631.1 or I6I48_RS06135 or WP_112957252.1 | -
L-tryptophan:oxygen 2,3-oxidoreductase (decyclizing) | O2 + L-Tryptophan => N-Formylkynurenine | cytosol | 1.13.11.11, 1.13.11.52 | kynA | -
N-Formyl-L-kynurenine amidohydrolase | N-Formylkynurenine + H2O <=> Formate + H+ + L-Kynurenine | cytosol | 3.5.1.9 | kynB | -

Subsystem: Tryptophan metabolism